# Cardiolipin Biosynthesis CL(18:4(6Z,9Z,12Z,15Z)/22:5(4Z,7Z,10Z,13Z,16Z)/22:5(7Z,10Z,13Z,16Z,19Z)/22:5(4Z,7Z,10Z,13Z,16Z)) (SMP0253520)

Organism: Homo sapiens
Category: Metabolite Pathway / Metabolic

## Summary
Cardiolipin (CL) is an important component of the inner mitochondrial membrane where it constitutes about 20% of the total lipid composition. It is essential for the optimal function of numerous enzymes that are involved in mitochondrial energy metabolism (Wikipedia). Cardiolipin biosynthesis occurs mainly in the mitochondria, but there also exists an alternative synthesis route for CDP-diacylglycerol that takes place in the endoplasmic reticulum. This second route may supplement this pathway. All membrane-localized enzymes are coloured dark green in the image. First, dihydroxyacetone phosphate (or glycerone phosphate) from glycolysis is used by the cytosolic enzyme glycerol-3-phosphate dehydrogenase [NAD(+)] to synthesize sn-glycerol 3-phosphate. Second, the mitochondrial outer membrane enzyme glycerol-3-phosphate acyltransferase esterifies an acyl-group to the sn-1 position of sn-glycerol 3-phosphate to form 1-acyl-sn-glycerol 3-phosphate (lysophosphatidic acid or LPA). Third, the enzyme 1-acyl-sn-glycerol-3-phosphate acyltransferase converts LPA into phosphatidic acid (PA or 1,2-diacyl-sn-glycerol 3-phosphate) by esterifying an acyl-group to the sn-2 position of the glycerol backbone. PA is then transferred to the inner mitochondrial membrane to continue cardiolipin synthesis. Fourth, magnesium-dependent phosphatidate cytidylyltransferase catalyzes the conversion of PA into CDP-diacylglycerol. Fifth, CDP-diacylglycerol--glycerol-3-phosphate 3-phosphatidyltransferase synthesizes phosphatidylglycerophosphate (PGP). Sixth, phosphatidylglycerophosphatase and protein-tyrosine phosphatase dephosphorylates PGP to form phosphatidylglycerol (PG). Last, cardiolipin synthase catalyzes the synthesis of cardiolipin by transferring a phosphatidyl group from a second CDP-diacylglycerol to PG. It requires a divalent metal cation cofactor.

## Reactions among these elements
1. Dihydroxyacetone phosphate + NADH => Glycerol 3-phosphate + NAD; catalyst: Glycerol-3-phosphate dehydrogenase [NAD(+)], cytoplasmic (GPD1)
2. Stearidonoyl-CoA + Glycerol 3-phosphate => Coenzyme A + LysoPA(18:4(6Z,9Z,12Z,15Z)/0:0); catalyst: Glycerol-3-phosphate acyltransferase (GPAM)
3. LysoPA(18:4(6Z,9Z,12Z,15Z)/0:0) + Osbondoyl-CoA => Coenzyme A + PA(18:4(6Z,9Z,12Z,15Z)/22:5(4Z,7Z,10Z,13Z,16Z)); catalyst: 1-Acyl-sn-glycerol-3-phosphate acyltransferase epsilon

## Proteins
Glycerol-3-phosphate dehydrogenase [NAD(+)], cytoplasmic (GPD1, P21695); 1-Acyl-sn-glycerol-3-phosphate acyltransferase epsilon (AGPAT5, Q9NUQ2); Phosphatidate cytidylyltransferase 2 (CDS2, O95674); CDP-diacylglycerol--glycerol-3-phosphate 3-phosphatidyltransferase, mitochondrial (PGS1, Q32NB8); Phosphatidylglycerophosphatase and protein-tyrosine phosphatase 1 (PTPMT1, Q8WUK0); Cardiolipin synthase (CRLS1, Q9UJA2); Glycerol-3-phosphate acyltransferase

## Genes in the diagram
GPAM

## Metabolites
CDP-DG(22:5(7Z,10Z,13Z,16Z,19Z)/22:5(4Z,7Z,10Z,13Z,16Z)); Coenzyme A; Cytidine monophosphate; Cytidine triphosphate; Dihydroxyacetone phosphate; Glycerol 3-phosphate; Hydrogen Ion; LysoPA(18:4(6Z,9Z,12Z,15Z)/0:0); NAD; NADH; Osbondoyl-CoA; PA(18:4(6Z,9Z,12Z,15Z)/22:5(4Z,7Z,10Z,13Z,16Z)); PG(16:0/16:0); Phosphate; Pyrophosphate; Stearidonoyl-CoA; Water

## References
PMID 16678169, PMID 21173190, PMID 22409430, PMID 16460752, PMID 24549054, PMID 7772607, PMID 14702039, PMID 17974005